Alanine and aspartate metabolism in Staphylococcus aureus M0455
Subsystem of AGORA2 Staphylococcus aureus M0455, a genome-scale metabolic model of Staphylococcus aureus M0455, version 2.01. It holds 8 reactions and 8 genes.

1. L-alanine dehydrogenase, EC 1.4.1.1
   L-alanine + H2O + NAD+ → H+ + NADH + Ammonium + Pyruvate  (cytosol)
   Genes: 1224931.3.926.peg or 1224931.3.1204.peg

2. Alanine Racemase, EC 5.1.1.1
   L-alanine ⇌ D-alanine  (cytosol)
   Genes: 1224931.3.1478.peg

3. D-alanine--D-alanine ligase (EC 6.3.2.4)
   2 D-alanine + ATP → ADP + D-Alanyl-D-alanine + H+ + phosphate  (cytosol)

4. Argininosuccinate Lyase, EC 4.3.2.1
   N(omega)-(L-Arginino)succinate ⇌ L-arginine + Fumarate  (cytosol)
   Genes: 1224931.3.1400_25.peg or 1224931.3.381_26.peg

5. Argininosuccinate Synthase, EC 6.3.4.5
   L-aspartate + ATP + L-citrulline → AMP + N(omega)-(L-Arginino)succinate + H+ + Diphosphate  (cytosol)
   Genes: 1224931.3.382_23.peg

6. Asparagine Synthase (Glutamine-Hydrolysing), EC 6.3.5.4
   L-aspartate + ATP + L-glutamine + H2O → AMP + L-asparagine + L-glutamate + H+ + Diphosphate  (cytosol)

7. L-Asparagine Amidohydrolase / Cyanoamino Acid Metabolism / Nitrogen Metabolism Ec:3.5.1.1 Ec:3.5.1.38
   L-asparagine + H2O → L-aspartate + Ammonium  (cytosol)
   Genes: 1224931.3.964_15.peg

8. Aspartate Transaminase, EC 2.6.1.1
   2-Oxoglutarate + L-aspartate ⇌ L-glutamate + Oxaloacetate  (cytosol)
   Genes: 1224931.3.1429.peg

Genes: 1224931.3.926.peg, 1224931.3.1204.peg, 1224931.3.1478.peg, 1224931.3.1400_25.peg, 1224931.3.381_26.peg, 1224931.3.382_23.peg, 1224931.3.1429.peg, 1224931.3.964_15.peg